One subsystem of 487.517 (emmamglass/PATHGENN), a genome-scale metabolic model of Neisseria meningitidis: 19 reactions and 13 genes.
The model file names no subsystems; reactions are grouped by the subsystem or pathway that their identifiers have in BiGG, VMH, KEGG or MetaCyc, so a group may be only a fragment of its pathway.
Identifiers like aak:AA2016_2790 are KEGG genes, often of other species, which seem to stand in for this genome's matching genes.

1. S-adenosylmethionine:diacylglycerylhomoserine N-methyltransferase (diacylglyceryl-N,N,N-trimethylhomoserine-forming)
   DGHS + 3 S-Adenosyl-L-methionine <-> DGTS + 3 S-Adenosyl-homocysteine + 3 H+  (cytosol)
   Genes: aak:AA2016_2790

2. Phsophatidyl-L-serine carboxy-lyase, EC 4.1.1.65
   ps_BS + H+ <-> Phosphatidylethanolamine + CO2  (cytosol)
   Genes: lbj:LBJ_1632 or lbl:LBL_1850 or nmd:NMBG2136_0936

3. Phosphatidylethanolamine 2-acylhydrolase, EC 3.1.1.4
   H2O + Phosphatidylethanolamine <-> L-2-Lysophosphatidylethanolamine + Carboxylic acid + H+  (cytosol)
   Genes: nma:NMA2021

4. Phosphatidylserine 1-acylhydrolase, EC 3.1.1.32
   H2O + ps_BS <-> 2-Acyl-sn-glycero-3-phosphoserine + Carboxylic acid + H+  (cytosol)
   Genes: nma:NMA2021

5. Phosphatidylethanolamine 1-acylhydrolase, EC 3.1.1.32
   H2O + Phosphatidylethanolamine <-> L-1-Lysophosphatidylethanolamine + Carboxylic acid + H+  (cytosol)
   Genes: nma:NMA2021

6. L-2-Lysophosphatidylethanolamine aldehydohydrolase, EC 3.1.1.5
   L-1-Lysophosphatidylethanolamine + H2O <-> Glycerophosphoethanolamine + Carboxylic acid + H+  (cytosol)
   Genes: aym:YM304_37040

7. 1-Acyl-sn-glycero-3-phosphoethanolamine aldehydohydrolase, EC 3.1.1.5
   H2O + L-2-Lysophosphatidylethanolamine <-> Carboxylic acid + H+ + Glycerophosphoethanolamine  (cytosol)
   Genes: aym:YM304_37040

8. 2-Lysophosphatidylcholine Acylhydrolase, EC 3.1.1.5
   H2O + 2-Lysolecithin <-> Carboxylic acid + H+ + Glycerophosphocholine  (cytosol)
   Genes: aym:YM304_37040

9. 2-Acyl-sn-glycero-3-phosphocholine acylhydrolase, EC 3.1.1.5
   H2O + 3-Lysolecithin <-> Glycerophosphocholine + H+ + Fatty acid  (cytosol)
   Genes: aym:YM304_37040

10. Phosphatidylcholine 2-acylhydrolase, EC 3.1.1.4
   Lecithin + H2O <-> 2-Lysolecithin + Fatty acid + H+  (cytosol)
   Genes: nma:NMA2021

11. Phosphatidylcholine 1-acylhydrolase, EC 3.1.1.32
   H2O + Lecithin <-> 3-Lysolecithin + H+ + Fatty acid  (cytosol)
   Genes: nma:NMA2021

12. CTP:phosphatidate cytidyltransferase, EC 2.7.7.41
   1,2-diacyl-sn-glycerol 3-phosphate + CTP <-> PPi + CDP-diacylglycerol  (cytosol)
   Genes: nmw:NMAA_1793

13. Cdp-Diacylglycerol:Phosphatidylglycerol 3-Phosphatidyltransferase, EC 2.7.8.-
   CDP-diacylglycerol + Phosphatidylglycerol <-> Cardiolipin + CMP + H+  (cytosol)
   Genes: nmw:NMAA_1268

14. cardiolipin synthase, EC 2.7.8.-
   2 Phosphatidylglycerol <-> Glycerol + Cardiolipin  (cytosol)
   Genes: poa:CW731_04880 or xph:XppCFBP6546_13635

15. Ethanolamine Ammonia-Lyase (Acetaldehyde-Forming), EC 4.3.1.7
   Aminoethanol -> NH3 + Acetaldehyde  (cytosol)
   Genes: tjr:TherJR_0036

16. Phosphatidylglycerophosphate phosphohydrolase, EC 3.1.3.27
   Phosphatidylglycerophosphate + H2O <-> Phosphate + Phosphatidylglycerol  (cytosol)
   Genes: nmw:NMAA_1542

17. Phosphatidylglycerol cholinephosphohydrolase, EC 3.1.4.3
   Phosphatidylglycerol + H2O <-> H+ + Glycerol-3-phosphate + 1,2-Diacyl-sn-glycerol  (cytosol)

18. 1.1.1.8-RXN, EC 1.1.1.94
   Glycerol-3-phosphate + NAD <-> NADH + H+ + Glycerone-phosphate  (cytosol)
   Genes: nma:NMA0375

19. Glycerol-3-Phosphate Dehydrogenase (Nad(P)+)-(Nadp), EC 1.1.1.94
   NADP + Glycerol-3-phosphate <-> NADPH + H+ + Glycerone-phosphate  (cytosol)
   Genes: nma:NMA0375

Genes: nmw:NMAA_1268, aak:AA2016_2790, lbj:LBJ_1632, lbl:LBL_1850, nmd:NMBG2136_0936, nmw:NMAA_1793, poa:CW731_04880, xph:XppCFBP6546_13635, nma:NMA2021, tjr:TherJR_0036, aym:YM304_37040, nmw:NMAA_1542, nma:NMA0375

Subsystem: Glycerophospholipid metabolism